iS_1188 (pascalaldo/bigg_models_data): Citric Acid Cycle
Organism: an organism or community that the file does not name
14 reactions and 21 genes.
The model file names no subsystems; reactions are grouped by the subsystem or pathway that their identifiers have in BiGG, VMH, KEGG or MetaCyc, so a group may be only a fragment of its pathway.

- 2-Demethylmenaquinol 8 + Fumarate => 2-Demethylmenaquinone 8 + Succinate in the cytosol. fumarate reductase (EC 1.3.99.1), encoded by S4574 and S4575 and S4576 and S4577.
- ATP + Coenzyme A + Succinate <=> ADP + Phosphate + Succinyl-CoA in the cytosol. succinyl-CoA synthetase (ADP-forming) (EC 6.2.1.5), encoded by S0582 and S0581.
- Fumarate + H2O <=> L-Malate in the cytosol. fumarase (EC 4.2.1.2), encoded by S1766 or S1765.
- L-Malate + Nicotinamide adenine dinucleotide <=> H+ + Nicotinamide adenine dinucleotide - reduced + Oxaloacetate in the cytosol. malate dehydrogenase (EC 1.1.1.299, 1.1.1.37), encoded by S3491.
- Acetyl-CoA + H2O + Oxaloacetate => Citrate + Coenzyme A + H+ in the cytosol. citrate synthase (EC 2.3.3.1, 2.3.3.16, 2.3.3.3), encoded by S0590.
- Citrate <=> cis-Aconitate + H2O in the cytosol. aconitase (half-reaction A, Citrate hydro-lyase) (EC 4.2.1.3), encoded by S0117 or S1363.
- cis-Aconitate + H2O <=> Isocitrate in the cytosol. aconitase (half-reaction B, Isocitrate hydro-lyase) (EC 4.2.1.3), encoded by S0117 or S1363.
- Isocitrate + Nicotinamide adenine dinucleotide phosphate <=> 2-Oxoglutarate + CO2 + Nicotinamide adenine dinucleotide phosphate - reduced in the cytosol. isocitrate dehydrogenase (NADP) (EC 1.1.1.42), encoded by S1238.
- 2-Oxoglutarate + Coenzyme A + Nicotinamide adenine dinucleotide => CO2 + Nicotinamide adenine dinucleotide - reduced + Succinyl-CoA in the cytosol. 2-Oxogluterate dehydrogenase (EC 1.2.1.52, 1.2.4.2, 1.8.1.4), encoded by S0115 and S0584 and S0583.
- Citrate => Acetate + Oxaloacetate in the cytosol. Citrate lyase (EC 4.1.3.6), encoded by (S0539 and S0540 and S0541) and S0538.
- L-Malate + O2 <=> Hydrogen peroxide + Oxaloacetate in the cytosol. malate oxidase (EC 1.1.5.4), no gene assigned.
- L-Malate + Ubiquinone-8 => Oxaloacetate + Ubiquinol-8 in the cytosol. Malate dehydrogenase (ubiquinone 8 as acceptor), encoded by mqo.
- L-Malate + Menaquinone 8 => Menaquinol 8 + Oxaloacetate in the cytosol. Malate dehydrogenase (menaquinone 8 as acceptor), encoded by mqo.
- Fumarate + Menaquinol 8 => Menaquinone 8 + Succinate in the cytosol. fumarate reductase, encoded by S4574 and S4575 and S4576 and S4577.

Genes: S0117, S1363, S0115, S0584, S0583, S0539, S0540, S0541, S0538, S0590, S4574, S4575, S4576, S4577, S1766, S1765, S1238, S3491, mqo, S0582, S0581